ecModel_batch (SysBioChalmers/EnzymeConstrained_humanModels): Metabolism of other amino acids
Organism: Homo sapiens
40 reactions and 17 genes.

- ATP [cytosol] + H+ [cytosol] + selenate [cytosol] + 6.3131e-05 prot_O43252 [extracellular] -> adenylylselenate [cytosol] + PPi [cytosol]. (No1), encoded by PAPSS1.
- adenylylselenate [cytosol] + ATP [cytosol] + 6.3131e-05 prot_O43252 [extracellular] -> 3-phosphoadenylylselenate [cytosol] + ADP [cytosol] + H+ [cytosol]. (No1), encoded by PAPSS1.
- 3-phosphoadenylylselenate + NADPH -> H+ + NADP+ + PAP + selenite in the cytosol. HMR_7130, no gene assigned.
- 4 H+ + 3 NADPH + selenite -> pmet_HMR_7131 in the cytosol. (arm), encoded by TXNRD2 or TXNRD3 or TXNRD1.
- 2.5025e-05 prot_Q9NNW7 [extracellular] + pmet_HMR_7131 [cytosol] -> 3 H2O [cytosol] + 3 NADP+ [cytosol] + selenide [cytosol]. (No1), encoded by TXNRD2.
- alanine [cytosol] + H+ [cytosol] + pyridoxal-phosphate [cytosol] + selenide [cytosol] + 6.0386e-06 prot_Q96I15 [extracellular] -> pyridoxine-phosphate [cytosol] + selenocysteine [cytosol]. (No1), encoded by SCLY.
- pyridoxine-phosphate [cytosol] + selenocysteine [cytosol] + 6.0386e-06 prot_Q96I15 [extracellular] -> alanine [cytosol] + H+ [cytosol] + pyridoxal-phosphate [cytosol] + selenide [cytosol]. (reversible) (No1), encoded by SCLY.
- 3 H2O + 3 NADP+ + selenide -> pmet_HMR_7131_REV in the cytosol. (reversible) (arm), encoded by TXNRD2 or TXNRD3 or TXNRD1.
- 5.9647e-06 prot_Q9NNW7 [extracellular] + pmet_HMR_7131_REV [cytosol] -> 4 H+ [cytosol] + 3 NADPH [cytosol] + selenite [cytosol]. (reversible) (No1), encoded by TXNRD2.
- 5.9647e-06 prot_Q86VQ6 [extracellular] + pmet_HMR_7131_REV [cytosol] -> 4 H+ [cytosol] + 3 NADPH [cytosol] + selenite [cytosol]. (reversible) (No2), encoded by TXNRD3.
- 5.9647e-06 prot_Q16881 [extracellular] + pmet_HMR_7131_REV [cytosol] -> 4 H+ [cytosol] + 3 NADPH [cytosol] + selenite [cytosol]. (reversible) (No3), encoded by TXNRD1.
- SAM + selenocysteine -> H+ + SAH + se-methyl-L-selenocysteine in the cytosol. (reversible) (EC 2.1.1.9), no gene assigned.
- H+ + SAH + se-methyl-L-selenocysteine -> SAM + selenocysteine in the cytosol. HMR_7140 (EC 2.1.1.9), no gene assigned.
- 2-oxobutyrate [cytosol] + H+ [cytosol] + NH3 [cytosol] + selenocysteine [cytosol] + 3.7037e-05 prot_P32929 [extracellular] -> H2O [cytosol] + selenocystathionine [cytosol]. (reversible) (No1), encoded by CTH.
- H2O [cytosol] + selenocystathionine [cytosol] + 3.7037e-05 prot_P32929 [extracellular] -> 2-oxobutyrate [cytosol] + H+ [cytosol] + NH3 [cytosol] + selenocysteine [cytosol]. (No1), encoded by CTH.
- 2-oxobutyrate [cytosol] + H+ [cytosol] + methaneselenol [cytosol] + NH3 [cytosol] + 3.7037e-05 prot_P32929 [extracellular] -> H2O [cytosol] + selenomethionine [cytosol]. (reversible) (No1), encoded by CTH.
- H2O [cytosol] + selenomethionine [cytosol] + 3.7037e-05 prot_P32929 [extracellular] -> 2-oxobutyrate [cytosol] + H+ [cytosol] + methaneselenol [cytosol] + NH3 [cytosol]. (No1), encoded by CTH.
- H+ [cytosol] + NADPH [cytosol] + O2 [cytosol] + selenomethionine [cytosol] + 1.177e-05 prot_P31512 [extracellular] -> H2O [cytosol] + NADP+ [cytosol] + selenomethionine-se-oxide [cytosol]. (No1), encoded by FMO4.
- ATP + H2O + selenomethionine -> pmet_HMR_7139 in the cytosol. (arm), encoded by MAT2B or MAT2A.
- 3.1458 prot_Q9NZL9 [extracellular] + pmet_HMR_7139 [cytosol] -> Pi [cytosol] + PPi [cytosol] + se-adenosylselenomethionine [cytosol]. (No1), encoded by MAT2B.
- Pi + PPi + se-adenosylselenomethionine -> pmet_HMR_7139_REV in the cytosol. (reversible) (arm), encoded by MAT2B or MAT2A.
- 4.1708e-07 prot_Q9NZL9 [extracellular] + pmet_HMR_7139_REV [cytosol] -> ATP [cytosol] + H2O [cytosol] + selenomethionine [cytosol]. (reversible) (No1), encoded by MAT2B.
- 4.1708e-07 prot_P31153 [extracellular] + pmet_HMR_7139_REV [cytosol] -> ATP [cytosol] + H2O [cytosol] + selenomethionine [cytosol]. (reversible) (No2), encoded by MAT2A.
- 3.1458 prot_P31153 [extracellular] + pmet_HMR_7139 [cytosol] -> Pi [cytosol] + PPi [cytosol] + se-adenosylselenomethionine [cytosol]. (No2), encoded by MAT2A.
- H2O [cytosol] + selenocystathionine [cytosol] + 7.1225e-06 prot_P35520 [extracellular] -> selenohomocysteine [cytosol] + serine [cytosol]. (No1), encoded by CBS.
- adenosine + selenohomocysteine -> pmet_HMR_7136_REV in the cytosol. (reversible) (arm), encoded by AHCY or AHCYL2 or AHCYL1.
- 4.1671e-08 prot_P23526 [extracellular] + pmet_HMR_7136_REV [cytosol] -> H2O [cytosol] + se-adenosyl-L-selenohomocysteine [cytosol]. (reversible) (No1), encoded by AHCY.
- H2O + se-adenosyl-L-selenohomocysteine -> pmet_HMR_7136 in the cytosol. (arm), encoded by AHCY or AHCYL2 or AHCYL1.
- 4.1671e-08 prot_P23526 [extracellular] + pmet_HMR_7136 [cytosol] -> adenosine [cytosol] + selenohomocysteine [cytosol]. (No1), encoded by AHCY.
- 4.1671e-08 prot_Q96HN2 [extracellular] + pmet_HMR_7136 [cytosol] -> adenosine [cytosol] + selenohomocysteine [cytosol]. (No2), encoded by AHCYL2.
- 4.1671e-08 prot_O43865 [extracellular] + pmet_HMR_7136 [cytosol] -> adenosine [cytosol] + selenohomocysteine [cytosol]. (No3), encoded by AHCYL1.
- 4.1671e-08 prot_Q96HN2 [extracellular] + pmet_HMR_7136_REV [cytosol] -> H2O [cytosol] + se-adenosyl-L-selenohomocysteine [cytosol]. (reversible) (No2), encoded by AHCYL2.
- 4.1671e-08 prot_O43865 [extracellular] + pmet_HMR_7136_REV [cytosol] -> H2O [cytosol] + se-adenosyl-L-selenohomocysteine [cytosol]. (reversible) (No3), encoded by AHCYL1.
- H2O [cytosol] + se-methyl-L-selenocysteine [cytosol] + 6.0386e-06 prot_Q96I15 [extracellular] -> H+ [cytosol] + methaneselenol [cytosol] + NH3 [cytosol] + pyruvate [cytosol]. (No1), encoded by SCLY.
- 2.5025e-05 prot_Q86VQ6 [extracellular] + pmet_HMR_7131 [cytosol] -> 3 H2O [cytosol] + 3 NADP+ [cytosol] + selenide [cytosol]. (No2), encoded by TXNRD3.
- 2.5025e-05 prot_Q16881 [extracellular] + pmet_HMR_7131 [cytosol] -> 3 H2O [cytosol] + 3 NADP+ [cytosol] + selenide [cytosol]. (No3), encoded by TXNRD1.
- DNA + se-adenosylselenomethionine -> pmet_HMR_8640 in the nucleus. (arm), encoded by (DNMT3B and DNMT1) or TRDMT1 or DNMT3A.
- 0.021368 prot_P26358 [extracellular] + 0.021368 prot_Q9UBC3 [extracellular] + pmet_HMR_8640 [nucleus] -> DNA-5-methylcytosine [nucleus] + H+ [nucleus] + se-adenosyl-L-selenohomocysteine [nucleus]. (No1), encoded by DNMT3B and DNMT1.
- 0.021368 prot_O14717 [extracellular] + pmet_HMR_8640 [nucleus] -> DNA-5-methylcytosine [nucleus] + H+ [nucleus] + se-adenosyl-L-selenohomocysteine [nucleus]. (No2), encoded by TRDMT1.
- 0.021368 prot_Q9Y6K1 [extracellular] + pmet_HMR_8640 [nucleus] -> DNA-5-methylcytosine [nucleus] + H+ [nucleus] + se-adenosyl-L-selenohomocysteine [nucleus]. (No3), encoded by DNMT3A.